De Novo Triacylglycerol Biosynthesis TG(15:0/14:1(9Z)/20:3(5Z,8Z,11Z)) (PW169474)

Organism: Rattus norvegicus
Category: Metabolic
Propagated by homology from PW017987

Description
A triglyceride (TG, triacylglycerol, TAG, or triacylglyceride) is an ester derived from glycerol and three fatty acids. Triglycerides are the main constituents of body fat in humans and other animals, as well as vegetable fat. They are also present in the blood to enable the bidirectional transference of adipose fat and blood glucose from the liver, and are a major component of human skin oils. (Wikipedia) De novo biosynthesis of triglycerides is also known as the phosphatidic acid pathway, and it is mainly associated with the liver and adipose tissue. All membrane-localized enzymes are coloured dark green in the image. First, dihydroxyacetone phosphate (or glycerone phosphate) from glycolysis is used by the cytosolic enzyme glycerol-3-phosphate dehydrogenase [NAD(+)] to synthesize sn-glycerol 3-phosphate. Second, the mitochondrial outer membrane enzyme glycerol-3-phosphate acyltransferase esterifies an acyl-group to the sn-1 position of sn-glycerol 3-phosphate to form 1-acyl-sn-glycerol 3-phosphate (lysophosphatidic acid or LPA). The next three steps are localized to the endoplasmic reticulum membrane. The enzyme 1-acyl-sn-glycerol-3-phosphate acyltransferase converts LPA into phosphatidic acid (1,2-diacyl-sn-glycerol 3-phosphate) by esterifying an acyl-group to the sn-2 position of the glycerol backbone. Next, magnesium-dependent phosphatidate phosphatase catalyzes the conversion of phosphatidic acid into diacylglycerol. Last, the enzyme diacylglycerol O-acyltransferase synthesizes triacylglycerol from diacylglycerol and a fatty acyl-CoA.

Proteins
Glycerol-3-phosphate dehydrogenase [NAD(+)], cytoplasmic (Gpd1, Q5I0F4)

Metabolites
Coenzyme A; DG(15:0/14:1(9Z)/0:0); Dihydroxyacetone phosphate; Glycerol 3-phosphate; Hydrogen Ion; LysoPA(15:0/0:0); Meadoyl-CoA; Myristoleoyl-CoA; NAD; NADH; PA(15:0/14:1(9Z)); Pentadecanoyl-CoA; Phosphate; TG(15:0/14:1(9Z)/20:3(5Z,8Z,11Z)); Water

Reactions among these elements
1. Dihydroxyacetone phosphate + NADH => Glycerol 3-phosphate + NAD; enzyme: Glycerol-3-phosphate dehydrogenase [NAD(+)], cytoplasmic
2. Pentadecanoyl-CoA + Glycerol 3-phosphate => Coenzyme A + LysoPA(15:0/0:0); enzyme: Glycerol-3-phosphate acyltransferase (Gpat2), glycerol-3-phosphate acyltransferase
3. LysoPA(15:0/0:0) + Myristoleoyl-CoA => Coenzyme A + PA(15:0/14:1(9Z)); enzyme: 1-Acyl-sn-glycerol-3-phosphate acyltransferase
4. PA(15:0/14:1(9Z)) + Water => DG(15:0/14:1(9Z)/0:0) + Phosphate; enzyme: Phosphatidate phosphatase
5. DG(15:0/14:1(9Z)/0:0) + Meadoyl-CoA => TG(15:0/14:1(9Z)/20:3(5Z,8Z,11Z)) + Coenzyme A; enzyme: Diacylglycerol O-acyltransferase